One subsystem of Model Exported from COBRA Toolbox (duartetorreserick/Genome-scale_metabolic_reconstruction), a genome-scale metabolic model of an organism or community that the file does not name: 4 reactions and 6 genes.
The model file names no subsystems; reactions are grouped by the subsystem or pathway that their identifiers have in BiGG, VMH, KEGG or MetaCyc, so a group may be only a fragment of its pathway.

reaction | equation | compartment | EC | gene rule | PMID
zeaxanthin,NADH:oxygen oxidoreductase | 2 H+ + oxygen + antheraxanthin + 2 a reduced ferredoxin [iron-sulfur] cluster → H2O + violaxanthin + 2 an oxidized ferredoxin [iron-sulfur] cluster | cytosol | - | G_PHVUL.003G243800 or G_PHVUL.011G214600 or G_PHVUL.L004437 or G_PHVUL.002G018700 | -
violaxanthin:ascorbate oxidoreductase | H+ + violaxanthin + L-ascorbate → H2O + L-dehydro-ascorbate + antheraxanthin | cytosol | - | G_PHVUL.006G108200 or G_PHVUL.002G265800 | -
antheraxanthin:ascorbate oxidoreductase | H+ + antheraxanthin + L-ascorbate → H2O + L-dehydro-ascorbate + zeaxanthin | cytosol | - | G_PHVUL.006G108200 or G_PHVUL.002G265800 | -
zeaxanthin,NADH:oxygen oxidoreductase | 2 H+ + oxygen + 2 a reduced ferredoxin [iron-sulfur] cluster + zeaxanthin → H2O + antheraxanthin + 2 an oxidized ferredoxin [iron-sulfur] cluster | cytosol | - | G_PHVUL.003G243800 or G_PHVUL.011G214600 or G_PHVUL.L004437 or G_PHVUL.002G018700 | -

Genes: G_PHVUL.003G243800, G_PHVUL.011G214600, G_PHVUL.L004437, G_PHVUL.002G018700, G_PHVUL.006G108200, G_PHVUL.002G265800

Subsystem: superpathway of carotenoid biosynthesis in plants